Pathway: Cysteine and methionine metabolism - Vibrio sp. B1Z05
KEGG pathway viq00270
Organism: Vibrio sp. B1Z05 (Prokaryotes > Bacteria > other Gammaproteobacteria > Vibrio)
Derived from the reference map by orthology, which does not show that the pathway is active here.
Only part of this genome's gene assignments is listed here.
Class: Metabolism > Amino acid metabolism

Cysteine biosynthesis, serine => cysteine (module M00021, complete in this genome):
Step 1: L-Serine <=> O-Acetyl-L-serine. L-Serine + Acetyl-CoA <=> O-Acetyl-L-serine + CoA (R00586, EC 2.3.1.30). Catalysed by serine O-acetyltransferase: cysE (QV280_11720).
Step 2: O-Acetyl-L-serine + Hydrogen sulfide => L-Cysteine. O-Acetyl-L-serine + Hydrogen sulfide <=> L-Cysteine + Acetate (R00897, EC 2.5.1.47). Catalysed by cysteine synthase: cysK (QV280_09150).

Further reactions:
* L-Methionine => S-Adenosyl-L-methionine. Orthophosphate + Diphosphate + S-Adenosyl-L-methionine <=> ATP + L-Methionine + H2O (R00177, EC 2.5.1.6). Catalysed by S-adenosylmethionine synthetase: metK (QV280_10805).
* 5'-Methylthioadenosine => 5-Methylthio-D-ribose. 5'-Methylthioadenosine + H2O <=> Adenine + 5-Methylthio-D-ribose (R01401, EC 3.2.2.9). Catalysed by adenosylhomocysteine nucleosidase: mtnN (QV280_02035).
* L-Aspartate => 4-Phospho-L-aspartate. ATP + L-Aspartate <=> ADP + 4-Phospho-L-aspartate (R00480, EC 2.7.2.4). Catalysed by bifunctional aspartokinase / homoserine dehydrogenase 1: thrA (QV280_02085).
* L-Aspartate 4-semialdehyde <=> L-Homoserine. L-Homoserine + NAD+ <=> L-Aspartate 4-semialdehyde + NADH + H+ (R01773, EC 1.1.1.3). Catalysed by bifunctional aspartokinase / homoserine dehydrogenase 1: thrA.
* L-Aspartate 4-semialdehyde <=> L-Homoserine. L-Homoserine + NADP+ <=> L-Aspartate 4-semialdehyde + NADPH + H+ (R01775, EC 1.1.1.3). Catalysed by bifunctional aspartokinase / homoserine dehydrogenase 1: thrA.
* S-Adenosyl-L-homocysteine => S-Ribosyl-L-homocysteine. S-Adenosyl-L-homocysteine + H2O <=> S-Ribosyl-L-homocysteine + Adenine (R00194, EC 3.2.2.9). Catalysed by adenosylhomocysteine nucleosidase: mtnN.
* (S)-2-Aminobutanoate => gamma-L-Glutamyl-L-2-aminobutyrate. ATP + L-Glutamate + (S)-2-Aminobutanoate <=> ADP + Orthophosphate + gamma-L-Glutamyl-L-2-aminobutyrate (R10993, EC 6.3.2.2). Catalysed by glutamate---cysteine ligase: gshA (QV280_10450).
* O-Phospho-L-serine => L-Cysteine. O-Phospho-L-serine + Hydrogen sulfide <=> L-Cysteine + Orthophosphate (R07274, EC 2.5.1.47). Catalysed by cysteine synthase: cysK.
* (2R)-3-Sulfolactate <=> 3-Sulfopyruvate. (2R)-3-Sulfolactate + NAD+ <=> 3-Sulfopyruvate + NADH + H+ (R07136, EC 1.1.1.37). Catalysed by malate dehydrogenase: mdh (QV280_01360).

Modules complete in this genome:
* Cysteine biosynthesis, serine => cysteine (M00021)
